Cardiolipin Biosynthesis CL(13:0/a-15:0/a-15:0/16:0) (SMP0623864)

Organism: Rattus norvegicus
Category: Metabolite Pathway / Metabolic
Propagated by homology from SMP0196572

Description
Cardiolipin (CL) is an important component of the inner mitochondrial membrane where it constitutes about 20% of the total lipid composition. It is essential for the optimal function of numerous enzymes that are involved in mitochondrial energy metabolism (Wikipedia). Cardiolipin biosynthesis occurs mainly in the mitochondria, but there also exists an alternative synthesis route for CDP-diacylglycerol that takes place in the endoplasmic reticulum. This second route may supplement this pathway. All membrane-localized enzymes are coloured dark green in the image. First, dihydroxyacetone phosphate (or glycerone phosphate) from glycolysis is used by the cytosolic enzyme glycerol-3-phosphate dehydrogenase [NAD(+)] to synthesize sn-glycerol 3-phosphate. Second, the mitochondrial outer membrane enzyme glycerol-3-phosphate acyltransferase esterifies an acyl-group to the sn-1 position of sn-glycerol 3-phosphate to form 1-acyl-sn-glycerol 3-phosphate (lysophosphatidic acid or LPA). Third, the enzyme 1-acyl-sn-glycerol-3-phosphate acyltransferase converts LPA into phosphatidic acid (PA or 1,2-diacyl-sn-glycerol 3-phosphate) by esterifying an acyl-group to the sn-2 position of the glycerol backbone. PA is then transferred to the inner mitochondrial membrane to continue cardiolipin synthesis. Fourth, magnesium-dependent phosphatidate cytidylyltransferase catalyzes the conversion of PA into CDP-diacylglycerol. Fifth, CDP-diacylglycerol--glycerol-3-phosphate 3-phosphatidyltransferase synthesizes phosphatidylglycerophosphate (PGP). Sixth, phosphatidylglycerophosphatase and protein-tyrosine phosphatase dephosphorylates PGP to form phosphatidylglycerol (PG). Last, cardiolipin synthase catalyzes the synthesis of cardiolipin by transferring a phosphatidyl group from a second CDP-diacylglycerol to PG. It requires a divalent metal cation cofactor.

References
PMID 15057822, PMID 22673903, PMID 15489334, PMID 15632090